AGORA2 Erysipelatoclostridium nov ERR2221185: Purine synthesis
Organism: Erysipelatoclostridium nov ERR2221185
11 reactions and 10 genes.

1. adenylsuccinate lyase, EC 4.3.2.2
   N6-(1,2-Dicarboxyethyl)-AMP <-> AMP + Fumarate  (cytosol)
   Genes: ERR2221185.contigs.RAST.CDS.510

2. adenylosuccinate lyase, EC 4.3.2.2
   (S)-2-[5-Amino-1-(5-phospho-D-ribosyl)imidazole-4-carboxamido]succinate <-> 5-Amino-1-(5-Phospho-D-ribosyl)imidazole-4-carboxamide + Fumarate  (cytosol)
   Genes: ERR2221185.contigs.RAST.CDS.510

3. Phosphoribosylaminoimidazolecarboxamide Formyltransferase, EC 2.1.2.3
   10-Formyltetrahydrofolate + 5-Amino-1-(5-Phospho-D-ribosyl)imidazole-4-carboxamide <-> 5-Formamido-1-(5-phospho-D-ribosyl)imidazole-4-carboxamide + 5,6,7,8-Tetrahydrofolate  (cytosol)
   Genes: ERR2221185.contigs.RAST.CDS.513 and ERR2221185.contigs.RAST.CDS.513

4. IMP Cyclohydrolase, EC 2.1.2.3, 3.5.4.10
   H2O + IMP <-> 5-Formamido-1-(5-phospho-D-ribosyl)imidazole-4-carboxamide  (cytosol)
   Genes: ERR2221185.contigs.RAST.CDS.513 and ERR2221185.contigs.RAST.CDS.513

5. Glutamine Phosphoribosyldiphosphate Amidotransferase, EC 2.4.2.14
   L-glutamine + H2O + 5-Phospho-alpha-D-ribose 1-diphosphate -> L-glutamate + Diphosphate + 5-Phospho-beta-D-ribosylamine  (cytosol)
   Genes: ERR2221185.contigs.RAST.CDS.381 or ERR2221185.contigs.RAST.CDS.1928

6. phosphoribosylglycinamide synthetase, EC 6.3.4.13
   ATP + Glycine + 5-Phospho-beta-D-ribosylamine -> ADP + N1-(5-Phospho-D-ribosyl)glycinamide + H+ + phosphate  (cytosol)
   Genes: ERR2221185.contigs.RAST.CDS.512

7. phosphoribosylglycinamide formyltransferase, irreversible, EC 2.1.2.2
   10-Formyltetrahydrofolate + N1-(5-Phospho-D-ribosyl)glycinamide -> N2-Formyl-N1-(5-phospho-D-ribosyl)glycinamide + H+ + 5,6,7,8-Tetrahydrofolate  (cytosol)
   Genes: ERR2221185.contigs.RAST.CDS.514

8. Phosphoribosylformylglycinamidine Synthase, EC 6.3.5.3
   ATP + N2-Formyl-N1-(5-phospho-D-ribosyl)glycinamide + L-glutamine + H2O -> ADP + 2-(Formamido)-N1-(5-phospho-D-ribosyl)acetamidine + L-glutamate + H+ + phosphate  (cytosol)
   Genes: ERR2221185.contigs.RAST.CDS.511 and unknown gene and ERR2221185.contigs.RAST.CDS.511

9. phosphoribosylaminoimidazole synthase, EC 6.3.3.1
   ATP + 2-(Formamido)-N1-(5-phospho-D-ribosyl)acetamidine -> ADP + 5-amino-1-(5-phospho-D-ribosyl)imidazole + 2 H+ + phosphate  (cytosol)
   Genes: ERR2221185.contigs.RAST.CDS.515

10. Phosphoribosylaminoimidazole carboxylase, EC 4.1.1.21
   5-amino-1-(5-phospho-D-ribosyl)imidazole + ATP + Bicarbonate -> 5-amino-1-(5-phospho-D-ribosyl)imidazole-4-carboxylate + ADP + H+ + phosphate  (cytosol)
   Genes: ERR2221185.contigs.RAST.CDS.517 and unknown gene

11. phosphoribosylaminoimidazolesuccinocarboxamide synthase, EC 6.3.2.6
   5-amino-1-(5-phospho-D-ribosyl)imidazole-4-carboxylate + L-aspartate + ATP -> (S)-2-[5-Amino-1-(5-phospho-D-ribosyl)imidazole-4-carboxamido]succinate + ADP + H+ + phosphate  (cytosol)
   Genes: ERR2221185.contigs.RAST.CDS.516